AGORA2 Streptococcus pneumoniae P1031: Pentose and glucuronate interconversions
Organism: Streptococcus pneumoniae P1031
6 reactions and 5 genes.

- L-arabinitol + NADP+ <=> L-arabinose + H+ + NADPH in the cytosol. L-arabinitol:NADP oxidoreductase (EC 1.1.1.21), encoded by SPP_RS07370.
- L-arabinose <=> L-Ribulose in the cytosol. L-arabinose isomerase (EC 5.3.1.4), no gene assigned.
- 2-Dehydro-3-deoxy-D-gluconate + ATP => 2-Dehydro-3-deoxy-D-gluconate 6-phosphate + ADP + H+ in the cytosol. 2-dehydro-3-deoxygluconokinase (EC 2.7.1.178, 2.7.1.45), encoded by SPP_RS01760.
- L-Ribulose 5-phosphate <=> L-Xylulose 5-phosphate in the cytosol. L-ribulose-5-phosphate 3-epimerase (EC 5.1.3.22, 5.-.-.-), encoded by 488223.4.1696_38.peg or 488223.4.2062_38.peg.
- L-Ribulose 5-phosphate <=> D-xylulose 5-phosphate(2-) in the cytosol. L-ribulose-phosphate 4-epimerase (EC 5.1.3.4), encoded by SPP_RS10200.
- aldehydo-D-xylose <=> D-xylulose in the cytosol. xylose isomerase (EC 5.3.1.5), no gene assigned.

Genes: SPP_RS07370, SPP_RS01760, 488223.4.1696_38.peg, 488223.4.2062_38.peg, SPP_RS10200